Transport in Saccharomyces cerevisiae S288C
Subsystem of Results_151012_glucose_0.25_iMM904_NADcorrected_1127_FTHFLm_YPD (tlawrence3/Tasmanian-Devil), a genome-scale metabolic model of Saccharomyces cerevisiae S288C. It holds 12 reactions and 8 genes.
The model file names no subsystems; reactions are grouped by the subsystem or pathway that their identifiers have in BiGG, VMH, KEGG or MetaCyc, so a group may be only a fragment of its pathway.

1. L aspartate reversible transport via proton symport (R_ASPt2r)
   L_Aspartate [extracellular space] + H [extracellular space] <=> L_Aspartate [cytosol] + H [cytosol]
   Genes: AGP3 or GAP1 or DIP5

2. R R  butanediol transport (R_BTDt_RR)
   R R 2 3 Butanediol [cytosol] <=> R R 2 3 Butanediol [extracellular space]

3. Fumarate reversible transport via symport (R_FUMt2r)
   Fumarate [extracellular space] + H [extracellular space] <=> Fumarate [cytosol] + H [cytosol]

4. Indoleacetaldehyde transport  extracellular (R_ID3ACALDt)
   Indole 3 acetaldehyde [cytosol] <=> Indole 3 acetaldehyde [extracellular space]

5. L isoleucine reversible transport via proton symport (R_ILEt2r)
   H [extracellular space] + L_Isoleucine [extracellular space] <=> H [cytosol] + L_Isoleucine [cytosol]
   Genes: TAT1 or GAP1 or AGP1 or BAP2 or BAP3

6. Inosine transport in via proton symport (R_INSt2)
   H [extracellular space] + Inosine [extracellular space] => H [cytosol] + Inosine [cytosol]

7. L malate reversible transport via proton symport (R_MALt2r)
   H [extracellular space] + L_Malate [extracellular space] <=> H [cytosol] + L_Malate [cytosol]

8. L phenylalanine reversible transport via proton symport (R_PHEt2r)
   H [extracellular space] + L_Phenylalanine [extracellular space] <=> H [cytosol] + L_Phenylalanine [cytosol]
   Genes: GAP1 or AGP1 or TAT2 or BAP2 or BAP3

9. Riboflavin transport in via proton symport (R_RIBFLVt2)
   H [extracellular space] + Riboflavin [extracellular space] => H [cytosol] + Riboflavin [cytosol]

10. Thymidine transport in via proton symport (R_THMDt2)
   H [extracellular space] + Thymidine [extracellular space] => H [cytosol] + Thymidine [cytosol]

11. L tryptophan reversible transport via proton symport (R_TRPt2r)
   H [extracellular space] + L_Tryptophan [extracellular space] <=> H [cytosol] + L_Tryptophan [cytosol]
   Genes: TAT1 or GAP1 or TAT2 or BAP2 or BAP3

12. L valine reversible transport via proton symport (R_VALt2r)
   H [extracellular space] + L_Valine [extracellular space] <=> H [cytosol] + L_Valine [cytosol]
   Genes: GAP1 or AGP1 or BAP3 or TAT1 or BAP2

Genes: AGP3, GAP1, DIP5, TAT1, AGP1, BAP2, BAP3, TAT2